SRR9220076.asm1 (Gibbons-Lab/2021_microbiome_course_data): Sterol Biosynthesis
Organism: an organism or community that the file does not name
4 reactions and 1 gene.
The model file names no subsystems; reactions are grouped by the subsystem or pathway that their identifiers have in BiGG, VMH, KEGG or MetaCyc, so a group may be only a fragment of its pathway.

1. Hydroxymethylglutaryl CoA reductase (HMGCOAR), EC 1.1.1.34
   Coenzyme A + R Mevalonate + 2 Nicotinamide adenine dinucleotide phosphate ⇌ 2 H+ + Hydroxymethylglutaryl CoA + 2 Nicotinamide adenine dinucleotide phosphate - reduced  (cytosol)

2. Mevalonate kinase  atp (MEVK1), EC 2.7.1.36
   ATP + R Mevalonate → R 5 Phosphomevalonate + ADP + H+  (cytosol)
   Genes: k141_251_8

3. Phosphomevalonate kinase (PMEVK), EC 2.7.4.2
   R 5 Phosphomevalonate + ATP → R 5 Diphosphomevalonate + ADP  (cytosol)

4. Diphosphomevalonate decarboxylase (DPMVD), EC 4.1.1.33
   R 5 Diphosphomevalonate + ATP → ADP + CO2 + Isopentenyl diphosphate + Phosphate  (cytosol)